One subsystem of SRR9220133.asm1 (Gibbons-Lab/2021_microbiome_course_data), a genome-scale metabolic model of an organism or community that the file does not name: 5 reactions and 5 genes.
The model file names no subsystems; reactions are grouped by the subsystem or pathway that their identifiers have in BiGG, VMH, KEGG or MetaCyc, so a group may be only a fragment of its pathway.

- Folate + H+ + NADH -> 7,8-Dihydrofolate + NAD+ in the cytosol. Dihydrofolate:NAD+ oxidoreductase (EC 1.5.1.3), encoded by k141_44_166 or k141_46_88.
- Dihydroneopterin -> 2 Amino 4 hydroxy 6 hydroxymethyl 7 8 dihydropteridine + Glycolaldehyde in the cytosol. Dihydroneopterin aldolase, encoded by k141_134_59 or k141_139_91.
- 2 Amino 4 hydroxy 6 hydroxymethyl 7 8 dihydropteridine + 4-Aminobenzoate -> Dihydropteroate + H2O in the cytosol. Dihydropteroate synthase, encoded by k141_139_203.
- Folate + 2 H+ + 2 NADH -> 2 NAD+ + 5,6,7,8-Tetrahydrofolate in the cytosol. 5,6,7,8-Tetrahydrofolate:NAD+ oxidoreductase (EC 1.5.1.3), encoded by k141_44_166 or k141_46_88.
- Folate + 2 H+ + 2 NADPH -> 2 NADP+ + 5,6,7,8-Tetrahydrofolate in the cytosol. 5,6,7,8-Tetrahydrofolate:NADP+ oxidoreductase (EC 1.5.1.3), encoded by k141_44_166 or k141_46_88.

Subsystem: Folate biosynthesis